AGORA2 Escherichia coli TW10119: Fatty acid oxidation
Organism: Escherichia coli TW10119
10 reactions and 11 genes.

1. acetyl-CoA C-acyltransferase (butanoyl-CoA) (r), EC 2.3.1.16
   Acetyl-CoA + Butanoyl-CoA <=> 3-Oxohexanoyl-CoA + CoA  (cytosol)
   Genes: (ECTW10119_RS01145 or ECTW10119_RS09470) or (ECTW10119_RS06415 or ECTW10119_RS01145 or ECTW10119_RS09470)

2. acetyl-CoA C-acyltransferase (hexanoyl-CoA) (r), EC 2.3.1.16
   Acetyl-CoA + Hexanoyl-CoA (n-C6:0CoA) <=> 3-Oxooctanoyl-CoA + CoA  (cytosol)
   Genes: ECTW10119_RS01145 or ECTW10119_RS09470

3. acetyl-CoA C-acyltransferase (octanoyl-CoA) (r), EC 2.3.1.16
   Acetyl-CoA + Octanoyl-CoA (n-C8:0CoA) <=> 3-Oxodecanoyl-CoA + CoA  (cytosol)
   Genes: ECTW10119_RS09470 or ECTW10119_RS01145

4. acetyl-CoA C-acyltransferase (decanoyl-CoA) (r), EC 2.3.1.16
   Acetyl-CoA + Decanoyl-CoA (n-C10:0CoA) <=> 3-Oxododecanoyl-CoA + CoA  (cytosol)
   Genes: ECTW10119_RS09470 or ECTW10119_RS01145

5. acetyl-CoA C-acyltransferase (dodecanoyl-CoA) (r), EC 2.3.1.16
   Acetyl-CoA + Dodecanoyl-CoA (n-C12:0CoA) <=> 3-Oxotetradecanoyl-CoA + CoA  (cytosol)
   Genes: ECTW10119_RS01145 or ECTW10119_RS09470

6. acetyl-CoA C-acyltransferase (tetradecanoyl-CoA) (r), EC 2.3.1.16
   Acetyl-CoA + Tetradecanoyl-CoA (n-C14:0CoA) <=> 3-oxopalmitoyl-CoA(4-) + CoA  (cytosol)
   Genes: ECTW10119_RS09470 or ECTW10119_RS01145

7. Acetyl Coenzyme A Acp Transacylase, EC 2.3.1.38
   acyl carrier protein + Acetyl-CoA <=> Acetyl-ACP + CoA  (cytosol)
   Genes: ECTW10119_RS16785 and (ECTW10119_RS16765 or ECTW10119_RS17715 or ECTW10119_RS17720)

8. Butyrobetainyl-CoA conversion to crotonobetainyl-CoA
   gamma-butyrobetainyl-CoA + NAD+ <=> crotonobetainyl-CoA + H+ + NADH  (cytosol)

9. crotonobetainyl-CoA: carnitine CoA transferase, EC 2.8.3.21
   L-Carnitine + crotonobetainyl-CoA <=> L-Carnitinyl-CoA + crotonobetaine  (cytosol)
   Genes: ECTW10119_RS23670

10. Malonyl Coenzyme A-Acp Transacylase, EC 2.3.1.85
   acyl carrier protein + Malonyl-CoA <=> CoA + Malonyl-[acyl-carrier protein]  (cytosol)
   Genes: ECTW10119_RS29010 or ECTW10119_RS16780 or ECTW10119_RS17710